Pathway: Aminoacyl-tRNA biosynthesis - Nostoc sp. UHCC 0870
KEGG pathway nosc00970
Organism: Nostoc sp. UHCC 0870 (Prokaryotes > Bacteria > Cyanobacteriota > Nostoc)
Genes are placed on KEGG's reference pathway by orthology. The organism may not use every step.
Only part of this genome's gene assignments is listed here.
Class: Genetic Information Processing > Translation

[Reactions]
* L-Tyrosine => L-Tyrosyl-tRNA(Tyr). ATP + L-Tyrosine + tRNA(Tyr) <=> AMP + Diphosphate + L-Tyrosyl-tRNA(Tyr) (R02918, EC 6.1.1.1). Catalysed by tyrosyl-tRNA synthetase: tyrS (L6494_14095).
* L-Arginine => L-Arginyl-tRNA(Arg). ATP + L-Arginine + tRNA(Arg) <=> AMP + Diphosphate + L-Arginyl-tRNA(Arg) (R03646, EC 6.1.1.19). Catalysed by arginyl-tRNA synthetase: argS (L6494_01950).
* L-Asparagine => L-Asparaginyl-tRNA(Asn). ATP + L-Asparagine + tRNA(Asn) <=> AMP + Diphosphate + L-Asparaginyl-tRNA(Asn) (R03648, EC 6.1.1.22). Catalysed by asparaginyl-tRNA synthetase: asnS (L6494_06900).
* L-Asparaginyl-tRNA(Asn) => L-Aspartyl-tRNA(Asn). L-Asparaginyl-tRNA(Asn) + L-Glutamate + Orthophosphate + ADP <=> L-Aspartyl-tRNA(Asn) + L-Glutamine + ATP + H2O (R04212, EC 6.3.5.6). Catalysed by aspartyl-tRNA(Asn)/glutamyl-tRNA(Gln) amidotransferase subunit B: gatB (L6494_04530); aspartyl-tRNA(Asn)/glutamyl-tRNA(Gln) amidotransferase subunit C: gatC (L6494_15800).
* L-Cysteine => L-Cysteinyl-tRNA(Cys). ATP + L-Cysteine + tRNA(Cys) <=> AMP + Diphosphate + L-Cysteinyl-tRNA(Cys) (R03650, EC 6.1.1.16). Catalysed by cysteinyl-tRNA synthetase: cysS (L6494_20395).
* Glutaminyl-tRNA => L-Glutamyl-tRNA(Gln). Glutaminyl-tRNA + L-Glutamate + Orthophosphate + ADP <=> L-Glutamyl-tRNA(Gln) + L-Glutamine + ATP + H2O (R03905, EC 6.3.5.7). Catalysed by aspartyl-tRNA(Asn)/glutamyl-tRNA(Gln) amidotransferase subunit B: gatB; aspartyl-tRNA(Asn)/glutamyl-tRNA(Gln) amidotransferase subunit C: gatC.
* Glycine => Glycyl-tRNA(Gly). ATP + Glycine + tRNA(Gly) <=> AMP + Diphosphate + Glycyl-tRNA(Gly) (R03654, EC 6.1.1.14). Catalysed by glycyl-tRNA synthetase alpha chain: glyQ (L6494_00855); glycyl-tRNA synthetase beta chain: glyS (L6494_24200).
* L-Histidine => L-Histidyl-tRNA(His). ATP + L-Histidine + tRNA(His) <=> AMP + Diphosphate + L-Histidyl-tRNA(His) (R03655, EC 6.1.1.21). Catalysed by histidyl-tRNA synthetase: hisS (L6494_06400).
* L-Isoleucine => L-Isoleucyl-tRNA(Ile). ATP + L-Isoleucine + tRNA(Ile) <=> AMP + Diphosphate + L-Isoleucyl-tRNA(Ile) (R03656, EC 6.1.1.5). Catalysed by isoleucyl-tRNA synthetase: ileS (L6494_14310).
* L-Leucine => L-Leucyl-tRNA. ATP + L-Leucine + tRNA(Leu) <=> AMP + Diphosphate + L-Leucyl-tRNA (R03657, EC 6.1.1.4). Catalysed by leucyl-tRNA synthetase: leuS (L6494_02680).
* L-Lysine => L-Lysyl-tRNA. ATP + L-Lysine + tRNA(Lys) <=> AMP + Diphosphate + L-Lysyl-tRNA (R03658, EC 6.1.1.6). Catalysed by lysyl-tRNA synthetase, class II: lysS (L6494_20835).
* L-Methionyl-tRNA + 10-Formyltetrahydrofolate <=> Tetrahydrofolate + N-Formylmethionyl-tRNA (R03940, EC 2.1.2.9). Catalysed by methionyl-tRNA formyltransferase: fmt (L6494_05520).
* L-Phenylalanine => L-Phenylalanyl-tRNA(Phe). ATP + L-Phenylalanine + tRNA(Phe) <=> AMP + Diphosphate + L-Phenylalanyl-tRNA(Phe) (R03660, EC 6.1.1.20). Catalysed by phenylalanyl-tRNA synthetase alpha chain: pheS (L6494_02090); phenylalanyl-tRNA synthetase beta chain: pheT (L6494_00425).
* L-Serine => L-Seryl-tRNA(Ser). ATP + L-Serine + tRNA(Ser) <=> AMP + Diphosphate + L-Seryl-tRNA(Ser) (R03662, EC 6.1.1.11). Catalysed by seryl-tRNA synthetase: serS (L6494_18660).
* L-Threonine => L-Threonyl-tRNA(Thr). ATP + L-Threonine + tRNA(Thr) <=> AMP + Diphosphate + L-Threonyl-tRNA(Thr) (R03663, EC 6.1.1.3). Catalysed by threonyl-tRNA synthetase: thrS (L6494_00830), thrS (L6494_08280).
* L-Tryptophan => L-Tryptophanyl-tRNA(Trp). ATP + L-Tryptophan + tRNA(Trp) <=> AMP + Diphosphate + L-Tryptophanyl-tRNA(Trp) (R03664, EC 6.1.1.2). Catalysed by tryptophanyl-tRNA synthetase: trpS (L6494_17350).
* L-Aspartate => L-Aspartyl-tRNA(Asp). tRNA(Asp) + L-Aspartate + ATP <=> L-Aspartyl-tRNA(Asp) + Diphosphate + AMP (R05577, EC 6.1.1.12). Catalysed by aspartyl-tRNA synthetase: aspS (L6494_13130).
* L-Glutamate => L-Glutamyl-tRNA(Glu). tRNA(Glu) + L-Glutamate + ATP <=> L-Glutamyl-tRNA(Glu) + Diphosphate + AMP (R05578, EC 6.1.1.17). Catalysed by glutamyl-tRNA synthetase: gltX (L6494_12415).
* L-Serine => L-Seryl-tRNA(Sec). ATP + L-Serine + tRNA(Sec) <=> AMP + Diphosphate + L-Seryl-tRNA(Sec) (R08218, EC 6.1.1.11). Catalysed by seryl-tRNA synthetase: serS.
